A KEGG organism pathway
Organism: Erysipelothrix rhusiopathiae SY1027 (Prokaryotes > Bacteria > other Bacillota > Erysipelothrix)
Derived from the reference map by orthology, which does not show that the pathway is active here.
Only part of this genome's gene assignments is listed here.

## Reactions
* Heme => 5-Oxo-delta-bilirubin + Fe2+. Heme + 5 Reduced acceptor + 4 Oxygen <=> 5-Oxo-delta-bilirubin + Fe2+ + Formaldehyde + 5 Acceptor + 4 H2O (R10468, EC 1.14.99.48). Catalysed by heme oxygenase (staphylobilin-producing): K210_00215.

Name of this pathway: Porphyrin metabolism - Erysipelothrix rhusiopathiae SY1027
KEGG pathway ers00860
Class: Metabolism > Metabolism of cofactors and vitamins

Porphyrins are a group of chemical compounds with the backbone ring structure consisting of four linked pyrrole units. Metal complexes of porphyrins, as well as those of corrinoids with the one-carbon shorter ring structure, play important biological roles. They include iron-containing heme, magnesium-containing chlorophyll, nickel-containing coenzyme F430 and cobalt-containing cobamide (such as vitamin B12 coenzyme) as shown in this map.
